One subsystem of 1496.5993.PATRIC.KEGGprot.bhi (csbl/cdifficile_diet_interactions), a genome-scale metabolic model of an organism or community that the file does not name: 8 reactions and 13 genes.
The model file names no subsystems; reactions are grouped by the subsystem or pathway that their identifiers have in BiGG, VMH, KEGG or MetaCyc, so a group may be only a fragment of its pathway.
Identifiers like cdf:CD630_11750 are KEGG genes, often of other species, which seem to stand in for this genome's matching genes.

- Propionate + ATP <-> Propionyl phosphate + ADP in the cytosol. ATP:propanoate phosphotransferase (EC 2.7.2.1, 2.7.2.15), encoded by cdf:CD630_11750.
- Propionyl-CoA + Phosphate <-> CoA + Propionyl phosphate in the cytosol. PTAALT-RXN (EC 2.3.1.-, 2.3.1.222, 2.3.1.8), encoded by pdc:CDIF630_02124 or rtg:NCTC13098_06494 or cdc:CD196_2524.
- Acetate + Acetoacetyl-CoA <-> Acetyl-CoA + Acetoacetate in the cytosol. Acetoacetyl-CoA:acetate CoA-transferase (EC 2.8.3.-, 2.8.3.8), encoded by cdc:CD196_2518 or cdf:CD630_26780.
- Propionate + ATP + CoA <-> ADP + Phosphate + Propionyl-CoA in the cytosol. Propanoate:CoA ligase (ADP-forming) (EC 6.2.1.13), encoded by tgg:A3K92_07265.
- Lactoyl-CoA <-> Acrylyl-CoA + H2O in the cytosol. Lactoyl-CoA hydro-lyase (EC 4.2.1.54), encoded by cno:NT01CX_2368 or dmi:Desmer_1800 or meg:DKB62_04100.
- Glycerone-phosphate -> 2-Oxopropanal + Phosphate in the cytosol. Glycerone-Phosphate Phosphate-Lyase (Methylglyoxal-Forming) (EC 4.2.3.3), encoded by cdf:CD630_11530.
- 2-Hydroxybutyrate + NAD <-> NADH + H+ + 2-Oxobutyrate in the cytosol. 2-Hydroxybutyrate:NAD+ oxidoreductase (EC 1.1.1.27), encoded by cdf:CD630_21640.
- Propanal + NADH + H+ <-> Optal + NAD in the cytosol. Propane-1,3-diol:NAD+ 1-oxidoreductase (EC 1.1.1.1, 1.1.1.202), encoded by pdc:CDIF630_02111.

Subsystem: Propanoate metabolism